AGORA2 Sarcina nov ERR2221229: Citric acid cycle
Organism: Sarcina nov ERR2221229
3 reactions and 1 gene.

- 2-Demethylmenaquinol 8 + Fumarate -> 2-Demethylmenaquinone 8 + Succinate in the cytosol. fumarate reductase (EC 1.3.99.1), no gene assigned.
- Fumarate + Ubiquinol-8 -> Ubiquinone-8 + Succinate in the cytosol. fumarate reductase (EC 1.3.99.1), no gene assigned.
- ATP + Oxaloacetate -> ADP + CO2 + Phosphoenolpyruvate in the cytosol. phosphoenolpyruvate carboxykinase (EC 4.1.1.49), encoded by ERR2221229.contigs.RAST.CDS.2834.